Biosynthesis of cofactors - Dermacoccus nishinomiyaensis
KEGG pathway dni01240
Organism: Dermacoccus nishinomiyaensis (Prokaryotes > Bacteria > Actinomycetota > Dermacoccus)
Derived from the reference map by orthology, which does not show that the pathway is active here.
Class: Pathway map

## Heme biosynthesis, bacteria, glutamyl-tRNA => coproporphyrin III => heme (module M00926, complete in this genome)
Step 1: L-Glutamyl-tRNA(Glu) => (S)-4-Amino-5-oxopentanoate. L-Glutamyl-tRNA(Glu) + NADPH + H+ <=> (S)-4-Amino-5-oxopentanoate + tRNA(Glu) + NADP+ (R04109, EC 1.2.1.70). Catalysed by glutamyl-tRNA reductase: HX89_12390.
Step 2: (S)-4-Amino-5-oxopentanoate => 5-Aminolevulinate. 5-Aminolevulinate <=> (S)-4-Amino-5-oxopentanoate (R02272, EC 5.4.3.8). Catalysed by glutamate-1-semialdehyde 2,1-aminomutase: HX89_12350.
Step 3: 5-Aminolevulinate => Porphobilinogen. 2 5-Aminolevulinate <=> Porphobilinogen + 2 H2O (R00036, EC 4.2.1.24). Catalysed by porphobilinogen synthase: HX89_12375.
Step 4: Porphobilinogen => Hydroxymethylbilane. 4 Porphobilinogen + H2O <=> Hydroxymethylbilane + 4 Ammonia (R00084, EC 2.5.1.61). Catalysed by hydroxymethylbilane synthase: HX89_12385.
Step 5: Hydroxymethylbilane => Uroporphyrinogen III. Hydroxymethylbilane <=> Uroporphyrinogen III + H2O (R03165, EC 4.2.1.75). Catalysed by uroporphyrinogen-III synthase: HX89_03285; uroporphyrinogen III methyltransferase / synthase: HX89_12380.
Step 6: Uroporphyrinogen III => Coproporphyrinogen III. Uroporphyrinogen III <=> Coproporphyrinogen III + 4 CO2 (R03197, EC 4.1.1.37). Catalysed by uroporphyrinogen decarboxylase: HX89_06555.
Step 7: Coproporphyrinogen III => Coproporphyrin III. Coproporphyrinogen III + 3 Oxygen <=> Coproporphyrin III + 3 Hydrogen peroxide (R04178, EC 1.3.3.15). Catalysed by protoporphyrinogen/coproporphyrinogen III oxidase: HX89_06570.
Step 8: Coproporphyrin III => Fe-coproporphyrin III. Fe-coproporphyrin III + 2 H+ <=> Coproporphyrin III + Fe2+ (R11329, EC 4.99.1.9). Catalysed by protoporphyrin/coproporphyrin ferrochelatase: HX89_06360.
Step 9: Fe-coproporphyrin III => Heme. Fe-coproporphyrin III + 2 Hydrogen peroxide <=> Heme + 2 CO2 + 4 H2O (R11522, EC 1.3.98.5). Catalysed by hydrogen peroxide-dependent heme synthase: HX89_06575.

## Pyrimidine ribonucleotide biosynthesis, UMP => UDP/UTP,CDP/CTP (module M00052, complete in this genome)
Step 1: UMP <=> UDP. ATP + UMP <=> ADP + UDP (R00158, EC 2.7.4.22). Catalysed by uridylate kinase: pyrH (HX89_09575).
Step 2: UDP <=> UTP. ATP + UDP <=> ADP + UTP (R00156, EC 2.7.4.6). Catalysed by nucleoside-diphosphate kinase: HX89_05460.
Step 3: UTP => CTP. ATP + UTP + Ammonia <=> ADP + Orthophosphate + CTP (R00571, EC 6.3.4.2). Catalysed by CTP synthase: HX89_08520. Alternatively: ATP + UTP + L-Glutamine + H2O <=> ADP + Orthophosphate + CTP + L-Glutamate (R00573, EC 6.3.4.2). Catalysed by CTP synthase: HX89_08520.
Step 4: CTP <=> CDP. ATP + CDP <=> ADP + CTP (R00570, EC 2.7.4.6). Catalysed by nucleoside-diphosphate kinase: HX89_05460.

## Coenzyme A biosynthesis, pantothenate => CoA (module M00120, complete in this genome)
Step 1: Pantothenate => D-4'-Phosphopantothenate. ATP + Pantothenate <=> ADP + D-4'-Phosphopantothenate (R03018, EC 2.7.1.33). Catalysed by type I pantothenate kinase: HX89_11040.
Step 2: D-4'-Phosphopantothenate => (R)-4'-Phosphopantothenoyl-L-cysteine. CTP + D-4'-Phosphopantothenate + L-Cysteine <=> CMP + Diphosphate + (R)-4'-Phosphopantothenoyl-L-cysteine (R04231, EC 6.3.2.5). Catalysed by phosphopantothenoylcysteine decarboxylase / phosphopantothenate---cysteine ligase: HX89_08315.
Step 3: (R)-4'-Phosphopantothenoyl-L-cysteine => Pantetheine 4'-phosphate. (R)-4'-Phosphopantothenoyl-L-cysteine <=> Pantetheine 4'-phosphate + CO2 (R03269, EC 4.1.1.36). Catalysed by phosphopantothenoylcysteine decarboxylase / phosphopantothenate---cysteine ligase: HX89_08315.
Step 4: Pantetheine 4'-phosphate => Dephospho-CoA. ATP + Pantetheine 4'-phosphate <=> Diphosphate + Dephospho-CoA (R03035, EC 2.7.7.3). Catalysed by pantetheine-phosphate adenylyltransferase: HX89_09800.
Step 5: Dephospho-CoA => CoA. ATP + Dephospho-CoA <=> ADP + CoA (R00130, EC 2.7.1.24). Catalysed by dephospho-CoA kinase: HX89_07865.

## Biotin biosynthesis, pimeloyl-ACP/CoA => biotin (module M00123, complete in this genome)
Step 1: Pimeloyl-[acyl-carrier protein] => 8-Amino-7-oxononanoate. Pimeloyl-[acyl-carrier protein] + L-Alanine <=> 8-Amino-7-oxononanoate + Acyl-carrier protein + CO2 (R10124, EC 2.3.1.47). Catalysed by 8-amino-7-oxononanoate synthase: HX89_01925.
Step 2: New starting compound: Pimeloyl-CoA => 8-Amino-7-oxononanoate. Pimeloyl-CoA + L-Alanine <=> 8-Amino-7-oxononanoate + CoA + CO2 (R03210, EC 2.3.1.47). Catalysed by 8-amino-7-oxononanoate synthase: HX89_01925.
Step 3: 8-Amino-7-oxononanoate => 7,8-Diaminononanoate. S-Adenosyl-L-methionine + 8-Amino-7-oxononanoate <=> S-Adenosyl-4-methylthio-2-oxobutanoate + 7,8-Diaminononanoate (R03231, EC 2.6.1.62). Catalysed by adenosylmethionine---8-amino-7-oxononanoate aminotransferase: HX89_01930.
Step 4: 7,8-Diaminononanoate => Dethiobiotin. ATP + 7,8-Diaminononanoate + CO2 <=> ADP + Orthophosphate + Dethiobiotin (R03182, EC 6.3.3.3). Catalysed by dethiobiotin synthetase: HX89_01920.
Step 5: Dethiobiotin => Biotin. Dethiobiotin + Sulfur donor + 2 S-Adenosyl-L-methionine + 2 e- + 2 H+ <=> Biotin + 2 L-Methionine + 2 5'-Deoxyadenosine (R01078, EC 2.8.1.6). Catalysed by biotin synthase: HX89_01950.

## Adenine ribonucleotide biosynthesis, IMP => ADP,ATP (module M00049, complete in this genome)
Step 1: IMP => N6-(1,2-Dicarboxyethyl)-AMP. GTP + IMP + L-Aspartate <=> GDP + Orthophosphate + N6-(1,2-Dicarboxyethyl)-AMP (R01135, EC 6.3.4.4). Catalysed by adenylosuccinate synthase: HX89_12215.
Step 2: N6-(1,2-Dicarboxyethyl)-AMP => AMP. N6-(1,2-Dicarboxyethyl)-AMP <=> Fumarate + AMP (R01083, EC 4.3.2.2). Catalysed by adenylosuccinate lyase: HX89_01895.
Step 3: AMP => ADP. ATP + AMP <=> 2 ADP (R00127, EC 2.7.4.3). Catalysed by adenylate kinase: HX89_03880.
Step 4: ADP => ATP. ATP + NDP <=> ADP + Nucleoside triphosphate (R00331, EC 2.7.4.6). Catalysed by nucleoside-diphosphate kinase: HX89_05460.

## C1-unit interconversion, prokaryotes (module M00140, complete in this genome)
Step 1: Tetrahydrofolate => 5,10-Methylenetetrahydrofolate. 5,10-Methylenetetrahydrofolate + Glycine + H2O <=> Tetrahydrofolate + L-Serine (R00945, EC 2.1.2.1). Catalysed by glycine hydroxymethyltransferase: HX89_04805.
Step 2: 5,10-Methylenetetrahydrofolate <=> 5,10-Methenyltetrahydrofolate. 5,10-Methylenetetrahydrofolate + NADP+ <=> 5,10-Methenyltetrahydrofolate + NADPH (R01220, EC 1.5.1.5). Catalysed by methylenetetrahydrofolate dehydrogenase (NADP+) / methenyltetrahydrofolate cyclohydrolase: HX89_10780.
Step 3: 5,10-Methenyltetrahydrofolate <=> 10-Formyltetrahydrofolate. 5,10-Methenyltetrahydrofolate + H2O <=> 10-Formyltetrahydrofolate + H+ (R01655, EC 3.5.4.9). Catalysed by methylenetetrahydrofolate dehydrogenase (NADP+) / methenyltetrahydrofolate cyclohydrolase: HX89_10780.
Step 4: 10-Formyltetrahydrofolate => Tetrahydrofolate. Tetrahydrofolate + Formate + ATP <=> ADP + Orthophosphate + 10-Formyltetrahydrofolate (R00943, EC 6.3.4.3). Catalysed by formate--tetrahydrofolate ligase: HX89_13480.

## Lipoic acid biosynthesis, plants and bacteria, octanoyl-ACP => dihydrolipoyl-E2/H (module M00881, complete in this genome)
Step 1: Octanoyl-[acp] => [Lipoyl-carrier protein E2]-N6-octanoyl-L-lysine. Octanoyl-[acp] + Lipoyl-carrier protein E2 <=> [Lipoyl-carrier protein E2]-N6-octanoyl-L-lysine + Acyl-carrier protein (R12427, EC 2.3.1.181). Catalysed by lipoyl(octanoyl) transferase: HX89_06020.
Step 2: [Lipoyl-carrier protein E2]-N6-octanoyl-L-lysine => Enzyme N6-(dihydrolipoyl)lysine. [Lipoyl-carrier protein E2]-N6-octanoyl-L-lysine + [Fe-S] cluster scaffold protein carrying a [4Fe-4S]2+ cluster + 2 S-Adenosyl-L-methionine + 2 Reduced [2Fe-2S] ferredoxin + 8 H+ <=> Enzyme N6-(dihydrolipoyl)lysine + [Fe-S] cluster scaffold protein + 2 Hydrogen sulfide + 4 Fe2+ + 2 L-Methionine + 2 5'-Deoxyadenosine + 2 Oxidized [2Fe-2S] ferredoxin (R12423, EC 2.8.1.8). Catalysed by lipoyl synthase: HX89_06015.
Step 3: From the substrate of step 1: Octanoyl-[acp] => [Glycine cleavage system H]-N6-octanoyl-L-lysine. Octanoyl-[acp] + Glycine cleavage system H <=> [Glycine cleavage system H]-N6-octanoyl-L-lysine + Acyl-carrier protein (R12428, EC 2.3.1.181). Catalysed by lipoyl(octanoyl) transferase: HX89_06020.
Step 4: [Glycine cleavage system H]-N6-octanoyl-L-lysine => Dihydrolipoylprotein. [Glycine cleavage system H]-N6-octanoyl-L-lysine + [Fe-S] cluster scaffold protein carrying a [4Fe-4S]2+ cluster + 2 S-Adenosyl-L-methionine + 2 Reduced [2Fe-2S] ferredoxin + 8 H+ <=> Dihydrolipoylprotein + [Fe-S] cluster scaffold protein + 2 Hydrogen sulfide + 4 Fe2+ + 2 L-Methionine + 2 5'-Deoxyadenosine + 2 Oxidized [2Fe-2S] ferredoxin (R12424, EC 2.8.1.8). Catalysed by lipoyl synthase: HX89_06015.

## Cobalamin biosynthesis, aerobic, uroporphyrinogen III => precorrin 2 => cobyrinate a,c-diamide (module M00925, partly present)
Step 1: Uroporphyrinogen III => Precorrin 2. 2 S-Adenosyl-L-methionine + Uroporphyrinogen III <=> 2 S-Adenosyl-L-homocysteine + Precorrin 2 (R03194, EC 2.1.1.107). Catalysed by uroporphyrin-III C-methyltransferase: HX89_07955; uroporphyrinogen III methyltransferase / synthase: HX89_12380.
Step 2: Precorrin 2 => Precorrin 3A. S-Adenosyl-L-methionine + Precorrin 2 <=> S-Adenosyl-L-homocysteine + Precorrin 3A + H+ (R03948, EC 2.1.1.130). Catalysed by precorrin-2 C20-methyltransferase / precorrin-3B C17-methyltransferase: HX89_07915.
Step 3: Precorrin 3A => Precorrin 3B. Precorrin 3A + Oxygen + NADH + H+ <=> Precorrin 3B + NAD+ + H2O (R05217, EC 1.14.13.83). Catalysed by precorrin-3B synthase: HX89_07905.
Step 4: Precorrin 3B => Precorrin 4. S-Adenosyl-L-methionine + Precorrin 3B <=> S-Adenosyl-L-homocysteine + Precorrin 4 (R05180, EC 2.1.1.131). Catalysed by precorrin-2 C20-methyltransferase / precorrin-3B C17-methyltransferase: HX89_07915.
Step 5: Precorrin 4 => Precorrin 5. S-Adenosyl-L-methionine + Precorrin 4 <=> S-Adenosyl-L-homocysteine + Precorrin 5 (R05181, EC 2.1.1.133). Catalysed by precorrin-4/cobalt-precorrin-4 C11-methyltransferase: HX89_07930.
Step 6: Precorrin 5 => Precorrin 6X. Precorrin 6X + Acetate + S-Adenosyl-L-homocysteine <=> Precorrin 5 + S-Adenosyl-L-methionine + H2O (R05219, EC 2.1.1.152). Catalysed by precorrin-6A synthase: HX89_07885.
Step 7: Precorrin 6X => Precorrin 6Y. Precorrin 6Y + NADP+ <=> Precorrin 6X + NADPH + H+ (R05150, EC 1.3.1.54). Catalysed by precorrin-6A/cobalt-precorrin-6A reductase: HX89_07975.
Step 8: Precorrin 6Y => Precorrin 8X. 2 S-Adenosyl-L-methionine + Precorrin 6Y <=> 2 S-Adenosyl-L-homocysteine + Precorrin 8X + CO2 (R05149, EC 2.1.1.132). Catalysed by precorrin-6B C5,15-methyltransferase / cobalt-precorrin-6B C5,C15-methyltransferase: HX89_07935.
Step 9: Precorrin 8X <=> Hydrogenobyrinate (R05177, EC 5.4.99.61). Catalysed by precorrin-8X/cobalt-precorrin-8 methylmutase: cobH (HX89_07910).
Step 10: Hydrogenobyrinate => Hydrogenobyrinate a,c diamide. Reaction R05224. No gene is listed for this step.
Step 11: Hydrogenobyrinate a,c diamide => Cob(II)yrinate a,c diamide. Hydrogenobyrinate a,c diamide + Cobalt ion + ATP + H2O <=> Cob(II)yrinate a,c diamide + Orthophosphate + ADP + H+ (R05227, EC 6.6.1.2). Catalysed by cobaltochelatase CobN: cobN (HX89_07900).

## Heme biosynthesis, plants and bacteria, glutamate => heme (module M00121, partly present)
Step 1: L-Glutamate => L-Glutamyl-tRNA(Glu). tRNA(Glu) + L-Glutamate + ATP <=> L-Glutamyl-tRNA(Glu) + Diphosphate + AMP (R05578, EC 6.1.1.17). Catalysed by glutamyl-tRNA synthetase: HX89_09900.
Step 2: L-Glutamyl-tRNA(Glu) => (S)-4-Amino-5-oxopentanoate. Reaction R04109 (HX89_12390), as in step 1 of module M00926.
Step 3: (S)-4-Amino-5-oxopentanoate => 5-Aminolevulinate. Reaction R02272 (HX89_12350), as in step 2 of module M00926.
Step 4: 5-Aminolevulinate => Porphobilinogen. Reaction R00036 (HX89_12375), as in step 3 of module M00926.
Step 5: Porphobilinogen => Hydroxymethylbilane. Reaction R00084 (HX89_12385), as in step 4 of module M00926.
Step 6: Hydroxymethylbilane => Uroporphyrinogen III. Reaction R03165 (HX89_03285, HX89_12380), as in step 5 of module M00926.
Step 7: Uroporphyrinogen III => Coproporphyrinogen III. Reaction R03197 (HX89_06555), as in step 6 of module M00926.
Step 8: Coproporphyrinogen III => Protoporphyrinogen IX. Reaction R03220 or R06895. No gene is listed for this step.
Step 9: Protoporphyrinogen IX => Protoporphyrin. Protoporphyrinogen IX + 3 Oxygen <=> Protoporphyrin + 3 Hydrogen peroxide (R03222, EC 1.3.3.4). Catalysed by protoporphyrinogen/coproporphyrinogen III oxidase: HX89_06570.
Step 10: Protoporphyrin => Heme. Protoporphyrin + Fe2+ <=> Heme + 2 H+ (R00310, EC 4.98.1.1). Catalysed by protoporphyrin/coproporphyrin ferrochelatase: HX89_06360.

## Cobalamin biosynthesis, cobyrinate a,c-diamide => cobalamin (module M00122, partly present)
Step 1: Cob(II)yrinate a,c diamide => Adenosyl cobyrinate a,c diamide. 2 ATP + 2 Cob(II)yrinate a,c diamide + [Reduced NADPH---hemoprotein reductase] <=> 2 Triphosphate + 2 Adenosyl cobyrinate a,c diamide + [Oxidized NADPH---hemoprotein reductase] (R12184, EC 2.5.1.17). Catalysed by cob(I)alamin adenosyltransferase: HX89_04870; cob(I)alamin adenosyltransferase: HX89_07945.
Step 2: Adenosyl cobyrinate a,c diamide => Adenosyl cobyrinate hexaamide. Adenosyl cobyrinate a,c diamide + 4 L-Glutamine + 4 ATP + 4 H2O <=> Adenosyl cobyrinate hexaamide + 4 L-Glutamate + 4 Orthophosphate + 4 ADP (R05225, EC 6.3.5.10). Catalysed by adenosylcobyric acid synthase: HX89_07880.
Step 3: Adenosyl cobyrinate hexaamide => Adenosyl cobinamide. ATP + Adenosyl cobyrinate hexaamide + (R)-1-Aminopropan-2-ol <=> ADP + Orthophosphate + Adenosyl cobinamide (R07302, EC 6.3.1.10). Catalysed by adenosylcobinamide-phosphate synthase: HX89_07970.
Step 4: Adenosyl cobinamide => Adenosyl cobinamide phosphate. Adenosyl cobinamide + ATP <=> Adenosyl cobinamide phosphate + ADP (R05221, EC 2.7.1.156). Catalysed by adenosylcobinamide kinase / adenosylcobinamide-phosphate guanylyltransferase: HX89_07965. Alternatively: Adenosyl cobinamide + GTP <=> Adenosyl cobinamide phosphate + GDP (R06558, EC 2.7.1.156). Catalysed by adenosylcobinamide kinase / adenosylcobinamide-phosphate guanylyltransferase: HX89_07965.
Alternative to steps 3-4: Adenosyl cobyrinate hexaamide => Adenosyl cobinamide phosphate. Adenosyl cobyrinate hexaamide + D-1-Aminopropan-2-ol O-phosphate + ATP <=> Adenosyl cobinamide phosphate + ADP + Orthophosphate (R06529, EC 6.3.1.10). Catalysed by adenosylcobinamide-phosphate synthase: HX89_07970.
Step 5: Adenosyl cobinamide phosphate => Adenosine-GDP-cobinamide. Adenosyl cobinamide phosphate + GTP <=> Adenosine-GDP-cobinamide + Diphosphate (R05222, EC 2.7.7.62). Catalysed by adenosylcobinamide kinase / adenosylcobinamide-phosphate guanylyltransferase: HX89_07965.
Step 6: New starting compound: Dimethylbenzimidazole => N1-(5-Phospho-alpha-D-ribosyl)-5,6-dimethylbenzimidazole. Reaction R04148. No gene is listed for this step.
Step 7: N1-(5-Phospho-alpha-D-ribosyl)-5,6-dimethylbenzimidazole => alpha-Ribazole. N1-(5-Phospho-alpha-D-ribosyl)-5,6-dimethylbenzimidazole + H2O <=> alpha-Ribazole + Orthophosphate (R04594, EC 3.1.3.73). Catalysed by ribonuclease H / adenosylcobalamin/alpha-ribazole phosphatase: HX89_08925.
Step 8: Adenosine-GDP-cobinamide + alpha-Ribazole => Cobamide coenzyme. Cobamide coenzyme + GMP <=> Adenosine-GDP-cobinamide + alpha-Ribazole (R05223, EC 2.7.8.26). Catalysed by adenosylcobinamide-GDP ribazoletransferase: HX89_07960.

## Riboflavin biosynthesis, plants and bacteria, GTP => riboflavin/FMN/FAD (module M00125, partly present)
Step 1: GTP => 2,5-Diamino-6-(5-phospho-D-ribosylamino)pyrimidin-4(3H)-one. GTP + 4 H2O <=> Formate + 2,5-Diamino-6-(5-phospho-D-ribosylamino)pyrimidin-4(3H)-one + 2 Orthophosphate (R00425, EC 3.5.4.25). Catalysed by 3,4-dihydroxy 2-butanone 4-phosphate synthase / GTP cyclohydrolase II: HX89_08260.
Step 2: 2,5-Diamino-6-(5-phospho-D-ribosylamino)pyrimidin-4(3H)-one => 5-Amino-6-(5'-phosphoribosylamino)uracil. 2,5-Diamino-6-(5-phospho-D-ribosylamino)pyrimidin-4(3H)-one + H2O <=> 5-Amino-6-(5'-phosphoribosylamino)uracil + Ammonia (R03459, EC 3.5.4.26). Catalysed by diaminohydroxyphosphoribosylaminopyrimidine deaminase / 5-amino-6-(5-phosphoribosylamino)uracil reductase: HX89_08275.
Step 3: 5-Amino-6-(5'-phosphoribosylamino)uracil => 5-Amino-6-(5'-phospho-D-ribitylamino)uracil. 5-Amino-6-(5'-phospho-D-ribitylamino)uracil + NADP+ <=> 5-Amino-6-(5'-phosphoribosylamino)uracil + NADPH + H+ (R03458, EC 1.1.1.193). Catalysed by diaminohydroxyphosphoribosylaminopyrimidine deaminase / 5-amino-6-(5-phosphoribosylamino)uracil reductase: HX89_08275.
Step 4: 5-Amino-6-(5'-phospho-D-ribitylamino)uracil => 5-Amino-6-(1-D-ribitylamino)uracil. Reaction R07280. No gene is listed for this step.
Step 5: New starting compound: D-Ribulose 5-phosphate => L-3,4-Dihydroxybutan-2-one 4-phosphate. D-Ribulose 5-phosphate <=> L-3,4-Dihydroxybutan-2-one 4-phosphate + Formate (R07281, EC 4.1.99.12). Catalysed by 3,4-dihydroxy 2-butanone 4-phosphate synthase / GTP cyclohydrolase II: HX89_08260.
Step 6: 5-Amino-6-(1-D-ribitylamino)uracil + L-3,4-Dihydroxybutan-2-one 4-phosphate => 6,7-Dimethyl-8-(D-ribityl)lumazine. 5-Amino-6-(1-D-ribitylamino)uracil + L-3,4-Dihydroxybutan-2-one 4-phosphate <=> 6,7-Dimethyl-8-(D-ribityl)lumazine + 2 H2O + Orthophosphate (R04457, EC 2.5.1.78). Catalysed by 6,7-dimethyl-8-ribityllumazine synthase: HX89_08255.
Step 7: 6,7-Dimethyl-8-(D-ribityl)lumazine => Riboflavin. 2 6,7-Dimethyl-8-(D-ribityl)lumazine <=> Riboflavin + 5-Amino-6-(1-D-ribitylamino)uracil (R00066, EC 2.5.1.9). Catalysed by riboflavin synthase: HX89_08270.
Step 8: Riboflavin => FMN. ATP + Riboflavin <=> ADP + FMN (R00549, EC 2.7.1.26). Catalysed by riboflavin kinase / FMN adenylyltransferase: HX89_09400.
Step 9: FMN => FAD. ATP + FMN <=> Diphosphate + FAD (R00161, EC 2.7.7.2). Catalysed by riboflavin kinase / FMN adenylyltransferase: HX89_09400.

## De novo pyrimidine biosynthesis, glutamine (+ PRPP) => UMP (module M00051, partly present)
Step 1: L-Glutamine => Carbamoyl phosphate. 2 ATP + L-Glutamine + HCO3- + H2O <=> 2 ADP + Orthophosphate + L-Glutamate + Carbamoyl phosphate (R00575, EC 6.3.5.5). Catalysed by carbamoyl-phosphate synthase large subunit: carB (HX89_08345); carbamoyl-phosphate synthase small subunit: HX89_08350.
Step 2: Carbamoyl phosphate => N-Carbamoyl-L-aspartate. Carbamoyl phosphate + L-Aspartate <=> Orthophosphate + N-Carbamoyl-L-aspartate (R01397, EC 2.1.3.2). Catalysed by aspartate carbamoyltransferase catalytic subunit: HX89_08360.
Step 3: N-Carbamoyl-L-aspartate => (S)-Dihydroorotate. (S)-Dihydroorotate + H2O <=> N-Carbamoyl-L-aspartate (R01993, EC 3.5.2.3). Catalysed by dihydroorotase: HX89_08355.
Step 4: (S)-Dihydroorotate => Orotate. (S)-Dihydroorotate + Quinone <=> Orotate + Hydroquinone (R01868, EC 1.3.5.2). Catalysed by dihydroorotate dehydrogenase: HX89_10590. Alternatively: (S)-Dihydroorotate + NAD+ <=> Orotate + H+ + NADH (R01869, EC 1.3.1.14). Catalysed by dihydroorotate dehydrogenase electron transfer subunit: HX89_08340.
Step 5: Orotate + 5-Phospho-alpha-D-ribose 1-diphosphate => Orotidine 5'-phosphate. Orotidine 5'-phosphate + Diphosphate <=> Orotate + 5-Phospho-alpha-D-ribose 1-diphosphate (R01870, EC 2.4.2.10). Catalysed by orotate phosphoribosyltransferase: HX89_03245.
Step 6: Orotidine 5'-phosphate => UMP. Orotidine 5'-phosphate <=> UMP + CO2 (R00965, EC 4.1.1.23). Catalysed by orotidine-5'-phosphate decarboxylase: HX89_08330.

## Menaquinone biosynthesis, chorismate (+ polyprenyl-PP) => menaquinol (module M00116, partly present)
Step 1: Chorismate <=> Isochorismate (R01717, EC 5.4.4.2). Catalysed by menaquinone-specific isochorismate synthase: HX89_03410.
Step 2: Isochorismate => 2-Succinyl-5-enolpyruvyl-6-hydroxy-3-cyclohexene-1-carboxylate. Isochorismate + 2-Oxoglutarate <=> 2-Succinyl-5-enolpyruvyl-6-hydroxy-3-cyclohexene-1-carboxylate + CO2 (R08165, EC 2.2.1.9). Catalysed by 2-succinyl-5-enolpyruvyl-6-hydroxy-3-cyclohexene-1-carboxylate synthase: HX89_03380.
Step 3: 2-Succinyl-5-enolpyruvyl-6-hydroxy-3-cyclohexene-1-carboxylate => (1R,6R)-6-Hydroxy-2-succinylcyclohexa-2,4-diene-1-carboxylate. Reaction R08166. No gene is listed for this step.
Step 4: (1R,6R)-6-Hydroxy-2-succinylcyclohexa-2,4-diene-1-carboxylate => 2-Succinylbenzoate. 2-Succinylbenzoate + H2O <=> (1R,6R)-6-Hydroxy-2-succinylcyclohexa-2,4-diene-1-carboxylate (R04031, EC 4.2.1.113). Catalysed by o-succinylbenzoate synthase: HX89_12255.
Step 5: 2-Succinylbenzoate => 2-Succinylbenzoyl-CoA. Reaction R04030. No gene is listed for this step.
Step 6: 2-Succinylbenzoyl-CoA => 1,4-Dihydroxy-2-naphthoyl-CoA. 2-Succinylbenzoyl-CoA <=> 1,4-Dihydroxy-2-naphthoyl-CoA + H2O (R07263, EC 4.1.3.36). Catalysed by naphthoate synthase: HX89_12290.
Step 7: 1,4-Dihydroxy-2-naphthoyl-CoA => 1,4-Dihydroxy-2-naphthoate. Reaction R07262. No gene is listed for this step.
Step 8: 1,4-Dihydroxy-2-naphthoate + all-trans-Polyprenyl diphosphate => Demethylmenaquinol. all-trans-Polyprenyl diphosphate + 1,4-Dihydroxy-2-naphthoate <=> Demethylmenaquinol + Diphosphate + CO2 (R10757, EC 2.5.1.74). Catalysed by 1,4-dihydroxy-2-naphthoate polyprenyltransferase: HX89_12315.
Step 9: Demethylmenaquinol => Menaquinol. Reaction R09736. No gene is listed for this step.

## Pantothenate biosynthesis, valine/L-aspartate => pantothenate (module M00119, partly present)
Step 1: L-Valine <=> 3-Methyl-2-oxobutanoic acid. L-Valine + 2-Oxoglutarate <=> 3-Methyl-2-oxobutanoic acid + L-Glutamate (R01214, EC 2.6.1.42). Catalysed by branched-chain amino acid aminotransferase: HX89_05145, HX89_06715.
Step 2: 3-Methyl-2-oxobutanoic acid => 2-Dehydropantoate. 5,10-Methylenetetrahydrofolate + 3-Methyl-2-oxobutanoic acid + H2O <=> Tetrahydrofolate + 2-Dehydropantoate (R01226, EC 2.1.2.11). Catalysed by 3-methyl-2-oxobutanoate hydroxymethyltransferase: HX89_08765.
Step 3: 2-Dehydropantoate => (R)-Pantoate. Reaction R02472. No gene is listed for this step.
Step 4: New starting compound: L-Aspartate => beta-Alanine. L-Aspartate <=> beta-Alanine + CO2 (R00489, EC 4.1.1.11). Catalysed by aspartate 1-decarboxylase: HX89_04275.
Step 5: (R)-Pantoate + beta-Alanine => Pantothenate. ATP + (R)-Pantoate + beta-Alanine <=> AMP + Diphosphate + Pantothenate (R02473, EC 6.3.2.1). Catalysed by pantoate--beta-alanine ligase: HX89_12525.

## Molybdenum cofactor biosynthesis, GTP => molybdenum cofactor (module M00880, partly present)
Step 1: GTP => (8S)-3',8-Cyclo-7,8-dihydroguanosine 5'-triphosphate. GTP + S-Adenosyl-L-methionine + Reduced acceptor <=> (8S)-3',8-Cyclo-7,8-dihydroguanosine 5'-triphosphate + 5'-Deoxyadenosine + L-Methionine + Acceptor (R09394, EC 4.1.99.22). Catalysed by GTP 3',8-cyclase: HX89_06735.
Step 2: (8S)-3',8-Cyclo-7,8-dihydroguanosine 5'-triphosphate => Precursor Z. (8S)-3',8-Cyclo-7,8-dihydroguanosine 5'-triphosphate + H2O <=> Precursor Z + Diphosphate (R11372, EC 4.6.1.17). Catalysed by cyclic pyranopterin monophosphate synthase: HX89_11390.
Step 3: Precursor Z => Molybdopterin. Precursor Z + 2 Thiocarboxy-[sulfur-carrier protein] <=> Molybdopterin + 2 Sulfur-carrier protein (R09395, EC 2.8.1.12). Catalysed by molybdopterin synthase catalytic subunit: HX89_06730.
Step 4: Molybdopterin => Adenylated molybdopterin. Reaction R09726. No gene is listed for this step.
Step 5: Adenylated molybdopterin => Molybdoenzyme molybdenum cofactor. Adenylated molybdopterin + Molybdate <=> Molybdoenzyme molybdenum cofactor + AMP + H2O (R09735, EC 2.10.1.1). Catalysed by molybdopterin molybdotransferase: HX89_11395.

## Thiamine biosynthesis, archaea, AIR (+ NAD+) => TMP/TPP (module M00896, partly present)
Step 1: Glycine + NAD+ => ADP-5-ethyl-4-methylthiazole-2-carboxylate. Reaction R12026. No gene is listed for this step.
Step 2: ADP-5-ethyl-4-methylthiazole-2-carboxylate => 2-(2-Carboxy-4-methylthiazol-5-yl)ethyl phosphate. Reaction R10711. No gene is listed for this step.
Step 3: New starting compound: Aminoimidazole ribotide => 4-Amino-2-methyl-5-(phosphooxymethyl)pyrimidine. Aminoimidazole ribotide + S-Adenosyl-L-methionine <=> 4-Amino-2-methyl-5-(phosphooxymethyl)pyrimidine + 5'-Deoxyadenosine + L-Methionine + Formate + CO (R03472, EC 4.1.99.17). Catalysed by phosphomethylpyrimidine synthase: HX89_07420.
Step 4: 4-Amino-2-methyl-5-(phosphooxymethyl)pyrimidine => 4-Amino-5-hydroxymethyl-2-methylpyrimidine diphosphate. ATP + 4-Amino-2-methyl-5-(phosphooxymethyl)pyrimidine <=> ADP + 4-Amino-5-hydroxymethyl-2-methylpyrimidine diphosphate (R04509, EC 2.7.4.7). Catalysed by hydroxymethylpyrimidine/phosphomethylpyrimidine kinase: HX89_13775.
Step 5: 4-Amino-5-hydroxymethyl-2-methylpyrimidine diphosphate + 2-(2-Carboxy-4-methylthiazol-5-yl)ethyl phosphate => Thiamin monophosphate. Reaction R10712. No gene is listed for this step.
Step 6: Thiamin monophosphate => Thiamin diphosphate. ATP + Thiamin monophosphate <=> ADP + Thiamin diphosphate (R00617, EC 2.7.4.16). Catalysed by thiamine-monophosphate kinase: HX89_09835.

## Further reactions
Cobalt-sirohydrochlorin => Cobalt-factor III. Cobalt-sirohydrochlorin + S-Adenosyl-L-methionine <=> Cobalt-factor III + S-Adenosyl-L-homocysteine (R05808, EC 2.1.1.151). Catalysed by precorrin-2 C20-methyltransferase / precorrin-3B C17-methyltransferase: HX89_07915.
Cobalt-precorrin 4 => Cobalt-precorrin 5A. Cobalt-precorrin 4 + S-Adenosyl-L-methionine <=> Cobalt-precorrin 5A + S-Adenosyl-L-homocysteine (R05810, EC 2.1.1.271). Catalysed by precorrin-4/cobalt-precorrin-4 C11-methyltransferase: HX89_07930.
Cobalt-precorrin 6 => Cobalt-dihydro-precorrin 6. Cobalt-precorrin 6 + NADH + H+ <=> Cobalt-dihydro-precorrin 6 + NAD+ (R05812, EC 1.3.1.106). Catalysed by precorrin-6A/cobalt-precorrin-6A reductase: HX89_07975.
Cobalt-dihydro-precorrin 6 => Cobalt-precorrin 7. Cobalt-dihydro-precorrin 6 + S-Adenosyl-L-methionine <=> Cobalt-precorrin 7 + S-Adenosyl-L-homocysteine + CO2 (R07774, EC 2.1.1.196). Catalysed by precorrin-6B C5,15-methyltransferase / cobalt-precorrin-6B C5,C15-methyltransferase: HX89_07935.
Cobalt-precorrin 7 => Cobalt-precorrin 8. Cobalt-precorrin 7 + S-Adenosyl-L-methionine <=> Cobalt-precorrin 8 + S-Adenosyl-L-homocysteine (R07775, EC 2.1.1.289). Catalysed by precorrin-6B C5,15-methyltransferase / cobalt-precorrin-6B C5,C15-methyltransferase: HX89_07935.
Cobalt-precorrin 8 <=> Cobyrinate (R05814, EC 5.4.99.60). Catalysed by precorrin-8X/cobalt-precorrin-8 methylmutase: cobH.
Malonyl-[acp] methyl ester => 3-Ketoglutaryl-[acp] methyl ester. Malonyl-[acp] methyl ester + Malonyl-[acyl-carrier protein] <=> 3-Ketoglutaryl-[acp] methyl ester + CO2 + Acyl-carrier protein (R10115, EC 2.3.1.179). Catalysed by 3-oxoacyl-[acyl-carrier-protein] synthase II: HX89_08985.
3-Ketoglutaryl-[acp] methyl ester => 3-Hydroxyglutaryl-[acp] methyl ester. 3-Ketoglutaryl-[acp] methyl ester + NADPH + H+ <=> 3-Hydroxyglutaryl-[acp] methyl ester + NADP+ (R10116, EC 1.1.1.100). Catalysed by 3-oxoacyl-[acyl-carrier protein] reductase: HX89_03535, fabG (HX89_03605), HX89_07635, HX89_07655, HX89_10300.
Glutaryl-[acp] methyl ester => 3-Ketopimeloyl-[acp] methyl ester. Glutaryl-[acp] methyl ester + Malonyl-[acyl-carrier protein] <=> 3-Ketopimeloyl-[acp] methyl ester + CO2 + Acyl-carrier protein (R10119, EC 2.3.1.179). Catalysed by 3-oxoacyl-[acyl-carrier-protein] synthase II: HX89_08985.
3-Ketopimeloyl-[acp] methyl ester => 3-Hydroxypimeloyl-[acp] methyl ester. 3-Ketopimeloyl-[acp] methyl ester + NADPH + H+ <=> 3-Hydroxypimeloyl-[acp] methyl ester + NADP+ (R10120, EC 1.1.1.100). Catalysed by 3-oxoacyl-[acyl-carrier protein] reductase: HX89_03535, fabG, HX89_07635, HX89_07655, HX89_10300.
Nicotinate D-ribonucleotide => Deamino-NAD+. ATP + Nicotinate D-ribonucleotide <=> Diphosphate + Deamino-NAD+ (R03005, EC 2.7.7.18). Catalysed by nicotinate-nucleotide adenylyltransferase: HX89_09300.
Deamino-NAD+ => NAD+. ATP + Deamino-NAD+ + L-Glutamine + H2O <=> AMP + Diphosphate + NAD+ + L-Glutamate (R00257, EC 6.3.5.1). Catalysed by NAD+ synthase (glutamine-hydrolysing): nadE (HX89_13450).
7,8-Dihydroneopterin => 6-(Hydroxymethyl)-7,8-dihydropterin. 7,8-Dihydroneopterin <=> Glycolaldehyde + 6-(Hydroxymethyl)-7,8-dihydropterin (R03504, EC 4.1.2.25). Catalysed by dihydroneopterin aldolase / 2-amino-4-hydroxy-6-hydroxymethyldihydropteridine diphosphokinase: HX89_12580.
6-(Hydroxymethyl)-7,8-dihydropterin => Dihydropteroate. 6-(Hydroxymethyl)-7,8-dihydropterin + 4-Aminobenzoate <=> Dihydropteroate + H2O (R03066, EC 2.5.1.15). Catalysed by dihydropteroate synthase: HX89_12585.
6-Hydroxymethyl-7,8-dihydropterin diphosphate => Dihydropteroate. 6-Hydroxymethyl-7,8-dihydropterin diphosphate + 4-Aminobenzoate <=> Diphosphate + Dihydropteroate (R03067, EC 2.5.1.15). Catalysed by dihydropteroate synthase: HX89_12585.
Dihydropteroate => Dihydrofolate. ATP + Dihydropteroate + L-Glutamate <=> ADP + Orthophosphate + Dihydrofolate (R02237, EC 6.3.2.12, 6.3.2.17). Catalysed by dihydrofolate synthase / folylpolyglutamate synthase: HX89_05445.
Dihydrofolate <=> Tetrahydrofolate. Tetrahydrofolate + NAD+ <=> Dihydrofolate + NADH + H+ (R00936, EC 1.5.1.3). Catalysed by dihydrofolate reductase: HX89_05605.
Dihydrofolate <=> Tetrahydrofolate. Tetrahydrofolate + NADP+ <=> Dihydrofolate + NADPH + H+ (R00939, EC 1.5.1.3). Catalysed by dihydrofolate reductase: HX89_05605.
D-Glucose 1-phosphate => UDP-glucose. UTP + D-Glucose 1-phosphate <=> Diphosphate + UDP-glucose (R00289, EC 2.7.7.9). Catalysed by UTP--glucose-1-phosphate uridylyltransferase: HX89_11400.
UDP-glucose => UDP-glucuronate. UDP-glucose + H2O + 2 NAD+ <=> UDP-glucuronate + 2 NADH + 2 H+ (R00286, EC 1.1.1.22). Catalysed by UDPglucose 6-dehydrogenase: HX89_10765.
2-Oxo-3-hydroxy-4-phosphobutanoate <=> O-Phospho-4-hydroxy-L-threonine. O-Phospho-4-hydroxy-L-threonine + 2-Oxoglutarate <=> 2-Oxo-3-hydroxy-4-phosphobutanoate + L-Glutamate (R05085, EC 2.6.1.52). Catalysed by phosphoserine aminotransferase: HX89_11555.
Pyridoxine phosphate => Pyridoxal phosphate. Pyridoxine phosphate + Oxygen <=> Hydrogen peroxide + Pyridoxal phosphate (R00278, EC 1.4.3.5). Catalysed by pyridoxamine 5'-phosphate oxidase: HX89_11550.
8-Amino-7-(carboxyamino)nonanoate => Dethiobiotin. 8-Amino-7-(carboxyamino)nonanoate + ATP <=> Dethiobiotin + ADP + Orthophosphate (R12934, EC 6.3.3.3). Catalysed by dethiobiotin synthetase: HX89_01920.
D-Ribose 5-phosphate + D-Glyceraldehyde 3-phosphate + L-Glutamine => Pyridoxal phosphate. D-Ribose 5-phosphate + D-Glyceraldehyde 3-phosphate + L-Glutamine <=> Pyridoxal phosphate + L-Glutamate + 3 H2O + Orthophosphate (R10089, EC 4.3.3.6). Catalysed by pyridoxal 5'-phosphate synthase pdxS subunit: HX89_06790; pyridoxal 5'-phosphate synthase pdxT subunit: HX89_06800.
Chorismate => 4-Amino-4-deoxychorismate. Chorismate + L-Glutamine <=> 4-Amino-4-deoxychorismate + L-Glutamate (R01716, EC 2.6.1.85). Catalysed by para-aminobenzoate synthetase component II: HX89_00765; para-aminobenzoate synthetase component I: HX89_06710.
Phylloquinone => Phylloquinol. Phylloquinone + NADH + H+ <=> Phylloquinol + NAD+ (R03816, EC 1.6.5.2). Catalysed by NAD(P)H dehydrogenase (quinone): HX89_03585.
Heme => Heme O. Heme + H2O + trans,trans-Farnesyl diphosphate <=> Heme O + Diphosphate (R07411, EC 2.5.1.141). Catalysed by heme o synthase: HX89_07740.
GTP => 7,8-Dihydroneopterin 3'-triphosphate. GTP + H2O <=> 7,8-Dihydroneopterin 3'-triphosphate + Formate (R00424, EC 3.5.4.16). Catalysed by GTP cyclohydrolase IA: HX89_12590.
Menaquinone => Menaquinol. Menaquinone + H+ + NADH <=> Menaquinol + NAD+ (R02964, EC 1.6.5.2). Catalysed by NAD(P)H dehydrogenase (quinone): HX89_03585.
NAD+ => NADP+. ATP + NAD+ <=> ADP + NADP+ (R00104, EC 2.7.1.23). Catalysed by NAD+ kinase: HX89_08530.
Dihydrofolate <=> Folate. Dihydrofolate + NAD+ <=> Folate + NADH + H+ (R02235, EC 1.5.1.3). Catalysed by dihydrofolate reductase: HX89_05605.
Folate => Tetrahydrofolate. Tetrahydrofolate + 2 NAD+ <=> Folate + 2 NADH + 2 H+ (R00937, EC 1.5.1.3). Catalysed by dihydrofolate reductase: HX89_05605.
Tetrahydrofolate <=> THF-L-glutamate. ATP + Tetrahydrofolate + L-Glutamate <=> ADP + Orthophosphate + THF-L-glutamate (R00942, EC 6.3.2.17). Catalysed by dihydrofolate synthase / folylpolyglutamate synthase: HX89_05445.
Folate => Tetrahydrofolate. Tetrahydrofolate + 2 NADP+ <=> Folate + 2 NADPH + 2 H+ (R00940, EC 1.5.1.3). Catalysed by dihydrofolate reductase: HX89_05605.
Dihydrofolate <=> Folate. Dihydrofolate + NADP+ <=> Folate + NADPH + H+ (R02236, EC 1.5.1.3). Catalysed by dihydrofolate reductase: HX89_05605.
4-Amino-5-hydroxymethyl-2-methylpyrimidine => 4-Amino-2-methyl-5-(phosphooxymethyl)pyrimidine. ATP + 4-Amino-5-hydroxymethyl-2-methylpyrimidine <=> ADP + 4-Amino-2-methyl-5-(phosphooxymethyl)pyrimidine (R03471, EC 2.7.1.49). Catalysed by hydroxymethylpyrimidine/phosphomethylpyrimidine kinase: HX89_13775.
5-(2-Hydroxyethyl)-4-methylthiazole => 4-Methyl-5-(2-phosphooxyethyl)thiazole. ATP + 5-(2-Hydroxyethyl)-4-methylthiazole <=> ADP + 4-Methyl-5-(2-phosphooxyethyl)thiazole (R04448, EC 2.7.1.50). Catalysed by hydroxyethylthiazole kinase: HX89_13785.
Enzyme N6-(dihydrolipoyl)lysine <=> Enzyme N6-(lipoyl)lysine. Enzyme N6-(dihydrolipoyl)lysine + NAD+ <=> Enzyme N6-(lipoyl)lysine + NADH + H+ (R07618, EC 1.8.1.4). Catalysed by dihydrolipoyl dehydrogenase: HX89_08695.
Pyridoxal <=> Pyridoxal phosphate. ATP + Pyridoxal <=> ADP + Pyridoxal phosphate (R00174, EC 2.7.1.35). Catalysed by pyridoxine kinase: HX89_01395.
L-Methionine => S-Adenosyl-L-methionine. Orthophosphate + Diphosphate + S-Adenosyl-L-methionine <=> ATP + L-Methionine + H2O (R00177, EC 2.5.1.6). Catalysed by S-adenosylmethionine synthetase: HX89_08305.
Nicotinamide => Nicotinate. Nicotinamide + H2O <=> Nicotinate + Ammonia (R01268, EC 3.5.1.19). Catalysed by nicotinamidase/pyrazinamidase: HX89_09920.
Nicotinate => Nicotinate D-ribonucleotide. Nicotinate D-ribonucleotide + Diphosphate + ADP + Orthophosphate <=> Nicotinate + 5-Phospho-alpha-D-ribose 1-diphosphate + ATP + H2O + H+ (R01724, EC 6.3.4.21). Catalysed by nicotinate phosphoribosyltransferase: HX89_09915.
Cob(I)alamin => Cobamide coenzyme. ATP + Cob(I)alamin <=> Triphosphate + Cobamide coenzyme (R01492, EC 2.5.1.17). Catalysed by cob(I)alamin adenosyltransferase: HX89_04870; cob(I)alamin adenosyltransferase: HX89_07945.
Pyridoxine <=> Pyridoxine phosphate. ATP + Pyridoxine <=> ADP + Pyridoxine phosphate (R01909, EC 2.7.1.35). Catalysed by pyridoxine kinase: HX89_01395.
L-Cysteine => [Enzyme]-S-sulfanylcysteine. [Enzyme]-cysteine + L-Cysteine <=> [Enzyme]-S-sulfanylcysteine + L-Alanine (R07460, EC 2.8.1.7). Catalysed by cysteine desulfurase: HX89_05045, HX89_13005.
7,8-Dihydrobiopterin => Tetrahydrobiopterin. Tetrahydrobiopterin + NADP+ <=> 7,8-Dihydrobiopterin + NADPH + H+ (R11765, EC 1.5.1.3). Catalysed by dihydrofolate reductase: HX89_05605.
THF-polyglutamate <=> THF-polyglutamate. ATP + THF-polyglutamate(n) + L-Glutamate <=> ADP + Orthophosphate + THF-polyglutamate(n+1) (R04241, EC 6.3.2.17). Catalysed by dihydrofolate synthase / folylpolyglutamate synthase: HX89_05445.

## Modules complete in this genome
Adenine ribonucleotide biosynthesis, IMP => ADP,ATP (M00049)
Pyrimidine ribonucleotide biosynthesis, UMP => UDP/UTP,CDP/CTP (M00052)
C1-unit interconversion, prokaryotes (M00140)
Coenzyme A biosynthesis, pantothenate => CoA (M00120)
Biotin biosynthesis, pimeloyl-ACP/CoA => biotin (M00123)
Lipoic acid biosynthesis, plants and bacteria, octanoyl-ACP => dihydrolipoyl-E2/H (M00881)
Heme biosynthesis, bacteria, glutamyl-tRNA => coproporphyrin III => heme (M00926)
Pyridoxal phosphate biosynthesis, R5P + glyceraldehyde-3P + glutamine => pyridoxal-P (M00916)
